# De Novo Triacylglycerol Biosynthesis TG(18:0/18:0/18:3(6Z,9Z,12Z)) (SMP0018316, PW019191)

Organism: Homo sapiens
Category: Metabolite Pathway / Metabolic

## Reactions and transport
1. NADH + Dihydroxyacetone phosphate + Hydrogen Ion => NAD + Glycerol 3-phosphate; catalyst: Glycerol-3-phosphate dehydrogenase [NAD(+)], cytoplasmic (GPD1)
2. Stearoyl-CoA + Glycerol 3-phosphate => Coenzyme A + LPA(18:0/0:0); catalyst: Glycerol-3-phosphate acyltransferase 1, mitochondrial (GPAM)
3. Stearoyl-CoA + LPA(18:0/0:0) => Coenzyme A + PA(18:0/18:0); catalyst: 1-acyl-sn-glycerol-3-phosphate acyltransferase alpha (AGPAT1)
4. Water + PA(18:0/18:0) => DG(18:0/18:0/0:0) + Phosphate; catalyst: Phosphatidate phosphatase LPIN1 (LPIN1)
5. DG(18:0/18:0/0:0) + gamma-Linolenoyl-CoA => Coenzyme A + TG(18:0/18:0/18:3(6Z,9Z,12Z)); catalyst: Diacylglycerol O-acyltransferase 1 (DGAT1)

## Linked pathways
Glycolysis via Dihydroxyacetone phosphate

## Proteins
Glycerol-3-phosphate acyltransferase 1, mitochondrial (GPAM, Q9HCL2); Glycerol-3-phosphate dehydrogenase [NAD(+)], cytoplasmic (GPD1, P21695); 1-acyl-sn-glycerol-3-phosphate acyltransferase alpha (AGPAT1, Q99943); Diacylglycerol O-acyltransferase 1 (DGAT1, O75907); Phosphatidate phosphatase LPIN1 (LPIN1, Q14693)

## Metabolites
Coenzyme A; DG(18:0/18:0/0:0); Dihydroxyacetone phosphate; Glycerol 3-phosphate; Hydrogen Ion; LPA(18:0/0:0); NAD; NADH; PA(18:0/18:0); Phosphate; Stearoyl-CoA; TG(18:0/18:0/18:3(6Z,9Z,12Z)); Water; gamma-Linolenoyl-CoA

## Description
A triglyceride (TG, triacylglycerol, TAG, or triacylglyceride) is an ester derived from glycerol and three fatty acids. Triglycerides are the main constituents of body fat in humans and other animals, as well as vegetable fat. They are also present in the blood to enable the bidirectional transference of adipose fat and blood glucose from the liver, and are a major component of human skin oils. (Wikipedia) De novo biosynthesis of triglycerides is also known as the phosphatidic acid pathway, and it is mainly associated with the liver and adipose tissue. All membrane-localized enzymes are coloured dark green in the image. First, dihydroxyacetone phosphate (or glycerone phosphate) from glycolysis is used by the cytosolic enzyme glycerol-3-phosphate dehydrogenase [NAD(+)] to synthesize sn-glycerol 3-phosphate. Second, the mitochondrial outer membrane enzyme glycerol-3-phosphate acyltransferase esterifies an acyl-group to the sn-1 position of sn-glycerol 3-phosphate to form 1-acyl-sn-glycerol 3-phosphate (lysophosphatidic acid or LPA). The next three steps are localized to the endoplasmic reticulum membrane. The enzyme 1-acyl-sn-glycerol-3-phosphate acyltransferase converts LPA into phosphatidic acid (1,2-diacyl-sn-glycerol 3-phosphate) by esterifying an acyl-group to the sn-2 position of the glycerol backbone. Next, magnesium-dependent phosphatidate phosphatase catalyzes the conversion of phosphatidic acid into diacylglycerol. Last, the enzyme diacylglycerol O-acyltransferase synthesizes triacylglycerol from diacylglycerol and a fatty acyl-CoA.

## References
PMID 18238778, PMID 21873652, PMID 16214399, PMID 8944226, PMID 24549054, PMID 7772607, PMID 14702039, PMID 17974005